AGORA2 Parabacteroides nov ERR1203954: Thiamine metabolism
Organism: Parabacteroides nov ERR1203954
7 reactions and 6 genes.
Reactions are grouped by the subsystem they have in other AGORA2 strains.

1. 4-amino-5-hydroxymethyl-2-methylpyrimidine synthetase (AHMMPS)
   5-amino-1-(5-phospho-D-ribosyl)imidazole + Water → 4-Amino-5-hydroxymethyl-2-methylpyrimidine + glycolaldehyde + 0.5 O2 + hydrogenphosphate  (cytoplasm)
   Genes: ERR1203954.contigs.RAST.CDS.4401

2. hydroxymethylpyrimidine kinase (ATP) (HMPK1), EC 2.7.1.49
   4-Amino-5-hydroxymethyl-2-methylpyrimidine + ATP → 4-Amino-2-methyl-5-phosphomethylpyrimidine + ADP + proton  (cytoplasm)
   Genes: ERR1203954.contigs.RAST.CDS.4404

3. phosphomethylpyrimidine kinase (PMPK), EC 2.7.4.7
   4-Amino-2-methyl-5-phosphomethylpyrimidine + ATP → 2-Methyl-4-amino-5-hydroxymethylpyrimidine diphosphate + ADP  (cytoplasm)
   Genes: ERR1203954.contigs.RAST.CDS.4404

4. thiamine-phosphate diphosphorylase (TMPPP), EC 2.5.1.3
   2-Methyl-4-amino-5-hydroxymethylpyrimidine diphosphate + 4-Methyl-5-(2-phosphoethyl)-thiazole + proton → Diphosphate + Thiamin monophosphate  (cytoplasm)
   Genes: ERR1203954.contigs.RAST.CDS.4402 or ERR1203954.contigs.RAST.CDS.4403

5. thiamine-phosphate kinase (TMPK), EC 2.7.4.16
   ATP + Thiamin monophosphate → ADP + Thiamine diphosphate  (cytoplasm)
   Genes: ERR1203954.contigs.RAST.CDS.3135

6. 4-amino-2-methyl-5-phosphomethylpyrimidine synthetase (AMPMS2)
   5-amino-1-(5-phospho-D-ribosyl)imidazole + Water + Nicotinamide adenine dinucleotide → 4-Amino-2-methyl-5-phosphomethylpyrimidine + 2 Formate + 3 proton + Nicotinamide adenine dinucleotide - reduced  (cytoplasm)

7. Thiamin Pyrophosphokinase (Ec 2.7.6.2) (TMDPK)
   ATP + Thiamin → AMP + proton + Thiamine diphosphate  (cytoplasm)
   Genes: ERR1203954.contigs.RAST.CDS.2575

Genes: ERR1203954.contigs.RAST.CDS.4401, ERR1203954.contigs.RAST.CDS.4404, ERR1203954.contigs.RAST.CDS.2575, ERR1203954.contigs.RAST.CDS.3135, ERR1203954.contigs.RAST.CDS.4402, ERR1203954.contigs.RAST.CDS.4403